SRR9220435.asm1 (Gibbons-Lab/2021_microbiome_course_data): Cell Wall/Membrane/Envelope Metabolism
Organism: an organism or community that the file does not name
3 reactions and 2 genes.
The model file names no subsystems; reactions are grouped by the subsystem or pathway that their identifiers have in BiGG, VMH, KEGG or MetaCyc, so a group may be only a fragment of its pathway.

reaction | equation | compartment | EC | gene rule | PMID
UAGDP_1: UDP-N-acetylglucosamine diphosphorylase | N-Acetyl-D-glucosamine 1-phosphate + UTP + H+ → Diphosphate + UDP-N-acetyl-D-glucosamine | cytosol | - | k141_25_357 | -
UAGCVT_1: UDP-N-acetylglucosamine 1-carboxyvinyltransferase | Phosphoenolpyruvate + UDP-N-acetyl-D-glucosamine → Phosphate + UDP-N-acetyl-3-O-(1-carboxyvinyl)-D-glucosamine | cytosol | - | k141_154_153 | -
UAGPT2_1: UDP-N-acetylglucosamine-N-acetylmuramyl-(pentapeptide)pyrophosphoryl-undecaprenol N-acetylglucosamine transferase | Undecaprenyl-diphospho-N-acetylmuramoyl-L-alanyl-gamma-D-glutamyl-L-lysyl-D-alanyl-D-alanine + UDP-N-acetyl-D-glucosamine ⇌ Undecaprenyl-diphospho-N-acetylmuramoyl-(N-acetylglucosamine)-L-alanyl-gamma-D-glutamyl-L-lysyl-D-alanyl-D-alanine + UDP + H+ | cytosol | - | - | -

Genes: k141_154_153, k141_25_357